A KEGG organism pathway
Organism: Staphylococcus aureus subsp. aureus CN1 (CA-MRSA) (Prokaryotes > Bacteria > Bacilli > Staphylococcus)
Derived from the reference map by orthology, which does not show that the pathway is active here.

## Reactions
* Acetyl-CoA <=> Acetoacetyl-CoA. 2 Acetyl-CoA <=> CoA + Acetoacetyl-CoA (R00238, EC 2.3.1.9). Catalysed by acetyl-CoA C-acetyltransferase: SAKOR_00351, SAKOR_00565.
* Acetoacetyl-CoA + Acetyl-CoA => (S)-3-Hydroxy-3-methylglutaryl-CoA. (S)-3-Hydroxy-3-methylglutaryl-CoA + CoA <=> Acetyl-CoA + H2O + Acetoacetyl-CoA (R01978, EC 2.3.3.10). Catalysed by hydroxymethylglutaryl-CoA synthase: SAKOR_02536.
* 4-Aminobutanoate <=> Succinate semialdehyde. 4-Aminobutanoate + 2-Oxoglutarate <=> Succinate semialdehyde + L-Glutamate (R01648, EC 2.6.1.19). Catalysed by 4-aminobutyrate aminotransferase: SAKOR_02597.
* Succinate <=> Fumarate. Quinone + Succinate <=> Hydroquinone + Fumarate (R02164, EC 1.3.5.1). Catalysed by succinate dehydrogenase flavoprotein subunit: SAKOR_01070; succinate dehydrogenase iron-sulfur subunit: SAKOR_01071; succinate dehydrogenase cytochrome b subunit: SAKOR_01069.
* Pyruvate => Acetyl-CoA. Acetyl-CoA + Formate <=> CoA + Pyruvate (R00212, EC 2.3.1.54). Catalysed by formate C-acetyltransferase: SAKOR_00199.
* Pyruvate => (S)-2-Acetolactate. (S)-2-Acetolactate + CO2 <=> 2 Pyruvate (R00226, EC 2.2.1.6). Catalysed by acetolactate synthase I/II/III large subunit: SAKOR_02018, SAKOR_02175; acetolactate synthase I/III small subunit: SAKOR_02019.
* (S)-2-Acetolactate => (R)-Acetoin. (S)-2-Acetolactate <=> (R)-Acetoin + CO2 (R02948, EC 4.1.1.5). Catalysed by acetolactate decarboxylase: SAKOR_02174, SAKOR_02594.
* (R)-Acetoin <=> (R,R)-Butane-2,3-diol. (R,R)-Butane-2,3-diol + NAD+ <=> (R)-Acetoin + NADH + H+ (R02946, EC 1.1.1.4). Catalysed by meso-butanediol dehydrogenase / (S,S)-butanediol dehydrogenase / diacetyl reductase: SAKOR_00101.
* Diacetyl => (R)-Acetoin. (R)-Acetoin + NAD+ <=> Diacetyl + NADH + H+ (R02855, EC 1.1.1.303). Catalysed by meso-butanediol dehydrogenase / (S,S)-butanediol dehydrogenase / diacetyl reductase: SAKOR_00101.
* Diacetyl => (S)-Acetoin. Diacetyl + NADH + H+ <=> (S)-Acetoin + NAD+ (R09078, EC 1.1.1.304). Catalysed by meso-butanediol dehydrogenase / (S,S)-butanediol dehydrogenase / diacetyl reductase: SAKOR_00101.
* (S)-Acetoin <=> (S,S)-Butane-2,3-diol. (S,S)-Butane-2,3-diol + NAD+ <=> (S)-Acetoin + NADH + H+ (R03707, EC 1.1.1.76). Catalysed by meso-butanediol dehydrogenase / (S,S)-butanediol dehydrogenase / diacetyl reductase: SAKOR_00101.
* Pyruvate => Acetyl-CoA. 2 Reduced ferredoxin + Acetyl-CoA + CO2 + 2 H+ <=> 2 Oxidized ferredoxin + Pyruvate + CoA (R01196, EC 1.2.7.11). Catalysed by 2-oxoglutarate/2-oxoacid ferredoxin oxidoreductase subunit alpha: SAKOR_01217; 2-oxoglutarate/2-oxoacid ferredoxin oxidoreductase subunit beta: SAKOR_01218.
* Butanal => Butanoyl-CoA. Butanal + CoA + NAD+ <=> Butanoyl-CoA + NADH + H+ (R01172, EC 1.2.1.10). Catalysed by acetaldehyde dehydrogenase / alcohol dehydrogenase: SAKOR_00128.
* (S)-3-Hydroxybutanoyl-CoA <=> Acetoacetyl-CoA. (S)-3-Hydroxybutanoyl-CoA + NAD+ <=> Acetoacetyl-CoA + NADH + H+ (R01975, EC 1.1.1.35). Catalysed by 3-hydroxyacyl-CoA dehydrogenase: SAKOR_00207.
* meso-2,3-Butanediol <=> (R)-Acetoin. meso-2,3-Butanediol + NAD+ <=> (R)-Acetoin + NADH + H+ (R10505, EC 1.1.1.-). Catalysed by meso-butanediol dehydrogenase / (S,S)-butanediol dehydrogenase / diacetyl reductase: SAKOR_00101.

## Compounds on the reference map, across all species
Pyruvate; Acetyl-CoA; L-Glutamate; 2-Oxoglutarate; Succinate; Succinyl-CoA; Fumarate; Methanol; Butanoyl-CoA; Acetoacetate; Acetone; Succinate semialdehyde; Butanoic acid; Acetoacetyl-CoA; 4-Aminobutanoate; (S)-3-Hydroxy-3-methylglutaryl-CoA; (R)-Malate; Diacetyl; (R)-Acetoin; Crotonoyl-CoA; 4-Hydroxybutanoic acid; (R)-3-Hydroxybutanoate; (S)-3-Hydroxybutanoyl-CoA; Maleic acid; Butanal; (S)-Acetoin; Propan-2-ol; Vinylacetyl-CoA; Glutaconyl-1-CoA; Butanoylphosphate; 2-Hydroxyglutarate; (R,R)-Butane-2,3-diol; (S,S)-Butane-2,3-diol; 2-Hydroxyglutaryl-CoA; (R)-3-Hydroxybutanoyl-CoA; (R)-3-((R)-3-Hydroxybutanoyloxy)butanoate; (S)-2-Acetolactate; 1-Butanol; Poly-beta-hydroxybutyrate; 3-Butynoate; 3-Butyn-1-al; 3-Butyn-1-ol; 4-Hydroxybutyryl-CoA; Methyl acetate; meso-2,3-Butanediol; Propane; Butane

Name of this pathway: Butanoate metabolism - Staphylococcus aureus subsp. aureus CN1 (CA-MRSA)
KEGG pathway saun00650
Class: Metabolism > Carbohydrate metabolism

## Related pathways
* Glycolysis / Gluconeogenesis; Citrate cycle (TCA cycle); Alanine, aspartate and glutamate metabolism; Arginine and proline metabolism; Pyruvate metabolism; Vitamin B6 metabolism
